One subsystem of Leaf129 (apachecolab/GEM-Generation-Pipeline), a genome-scale metabolic model of an organism or community that the file does not name: 3 reactions and 2 genes.

1. Myo Inositol 1 phosphate synthase, EC 5.5.1.4
   D-Glucose 6-phosphate => 1D-myo-Inositol 1-phosphate  (cytosol)

2. Myo-inositol 1-phosphatase, EC 3.1.3.25
   H_2O + 1D-myo-Inositol 1-phosphate => Myo-Inositol + Phosphate  (cytosol)
   Genes: WP_049861891.1

3. Inositol 2-dehydrogenase, EC 1.1.1.18
   Myo-Inositol + NAD+ => 2-Inosose + H+ + NADH  (cytosol)
   Genes: WP_056844050.1

Genes: WP_056844050.1, WP_049861891.1

Subsystem: Inositol phosphate metabolism